One subsystem of iECD_1391 (pascalaldo/bigg_models_data), a genome-scale metabolic model of an organism or community that the file does not name: 14 reactions and 13 genes.

1. S-adenosylhomocysteine nucleosidase, EC 3.2.2.9
   S-Adenosyl-L-homocysteine + H2O → Adenine + S-Ribosyl-L-homocysteine  (cytosol)
   Genes: ECD_00158

2. S-ribosylhomocysteine cleavage enzyme, EC 4.4.1.21
   S-Ribosyl-L-homocysteine → L-Homocysteine + 4,5-dihydroxy-2,3-pentanedione  (cytosol)
   Genes: ECD_02542

3. 4,5-dihydroxy-2,3-pentanedione cyclization (spontaneous)
   4,5-dihydroxy-2,3-pentanedione → (2R,4S)-2-methyl-2,4-dihydroxydihydrofuran-3-one  (cytosol)
   Genes: none (spontaneous)

4. (2R,4S)-2-methyl-2,3,3,4-tetrahydroxytetrahydrofuran synthesis (spontaneous)
   H2O + (2R,4S)-2-methyl-2,4-dihydroxydihydrofuran-3-one → (2R,4S)-2-methyl-2,3,3,4-tetrahydroxytetrahydrofuran  (cytosol)
   Genes: none (spontaneous)

5. 4 5 dihydroxy 2 3 pentanedione cyclization spontaneous
   4,5-dihydroxy-2,3-pentanedione → H2O + 4-hydroxy-5-methyl-3-2H-furanone  (cytosol)
   Genes: none (spontaneous)

6. methionine synthase, EC 2.1.1.13
   L-Homocysteine + 5-Methyltetrahydrofolate → H+ + L-Methionine + 5,6,7,8-Tetrahydrofolate  (cytosol)
   Genes: ECD_03891 or ECD_03708

7. methionine adenosyltransferase, EC 2.5.1.6
   H2O + ATP + L-Methionine → S-Adenosyl-L-methionine + Diphosphate + Phosphate  (cytosol)
   Genes: ECD_02772

8. methionine oxidation (spontaneous)
   L-Methionine + Hydrogen peroxide → L-Methionine Sulfoxide + H2O  (cytosol)
   Genes: none (spontaneous)

9. L-methionine-S-oxide reductase, EC 1.8.4.13, 1.8.4.14
   L-Methionine Sulfoxide + Reduced thioredoxin → H2O + Oxidized thioredoxin + L-Methionine  (cytosol)
   Genes: (ECD_04090 and ECD_02476) or (ECD_04090 and ECD_03659)

10. methionine oxidation 2 (spontaneous)
   L-Methionine + Hydrogen peroxide → H2O + L-methionine-R-sulfoxide  (cytosol)
   Genes: none (spontaneous)

11. L-methionine-R-sulfoxide reductase, EC 1.8.4.14
   L-methionine-R-sulfoxide + Reduced thioredoxin → H2O + Oxidized thioredoxin + L-Methionine  (cytosol)
   Genes: (ECD_01747 and ECD_02476) or (ECD_01747 and ECD_03659)

12. homoserine O-succinyltransferase, EC 2.3.1.46
   L-Homoserine + Succinyl-CoA → O-Succinyl-L-homoserine + CoA  (cytosol)
   Genes: ECD_03885

13. O-succinylhomoserine lyase (L-cysteine), EC 2.5.1.48
   L-Cysteine + O-Succinyl-L-homoserine → H+ + L-Cystathionine + Succinate  (cytosol)
   Genes: ECD_03825

14. cystathionine b-lyase, EC 4.4.1.8
   H2O + L-Cystathionine → Pyruvate + Ammonium + L-Homocysteine  (cytosol)
   Genes: ECD_01591 or ECD_02881

Subsystem: Methionine Metabolism